One subsystem of iCG875 (xueliang20/MPECMM), a genome-scale metabolic model of Corynebacterium glutamicum ATCC 13032: 4 reactions and 3 genes.
The model file names no subsystems; reactions are grouped by the subsystem or pathway that their identifiers have in BiGG, VMH, KEGG or MetaCyc, so a group may be only a fragment of its pathway.

- S-Adenosyl-L-methionine + GTP + H+ <=> 38ch2gtp + 5-Deoxyadenosine + L-Methionine in the cytosol. GTP 3,8-cyclase, encoded by Cgl1197.
- 38ch2gtp + H2O <=> Cyclic pyranopterin monophosphate + Diphosphate in the cytosol. Cyclic pyranopterin monophosphate synthase, encoded by Cgl0211.
- L-Glutamate + O-Phospho-L-serine <=> nacg + Phosphate in the cytosol. N-(1-amino-1-carboxy-2-ethyl)-glutamic acid Synthase, encoded by Cgl2136.
- Hydrogen peroxide + Reduced thioredoxin => 2 H2O + Oxidized thioredoxin in the cytosol. Hydrogen peroxide reductase (thioredoxin) (EC 1.11.1.15, 1.11.1.16), no gene assigned. MetaNetX MNXR104815.

Subsystem: Cofactor and Prosthetic Group Metabolism